Tyrosine metabolism in Homo sapiens
Subsystem of Recon3D (esig626/Metabolic_Networks), a genome-scale metabolic model of Homo sapiens. It holds 151 reactions and 72 genes.

reaction | equation | compartment | EC | gene rule | PMID
Hydrogen Peroxide Synthesis (NADPH Dependent) | Oxygen + H+ + NADPH → Hydrogen Peroxide + NADP+ | cytosol | 1.6.3.1 | DUOX1 or DUOX2 or DUOX1 | 15677770, 15972824
Tyrosine 3-Monooxygenase | Oxygen + 5,6,7,8-Tetrahydrobiopterin + L-Tyrosine → L-Dopa + 4A-Hydroxytetrahydrobiopterin | cytosol | 1.14.16.2 | TH or TH or TH | 10727395, 9920892
3-Hydroxy-L-Tyrosine Carboxy-Lyase | H+ + L-Dopa → CO2 + Dopamine | cytosol | 4.1.1.28 | DDC | -
4- (2-Aminoethyl)-1, 2-Benzenediol:Oxygen Oxidoreductase (Deaminating) (Flavin-Containing) | H2O + Oxygen + Dopamine → Hydrogen Peroxide + Ammonium + 3,4-Dihydroxyphenylacetaldehyde | cytosol | 1.4.3.6 | MAOB or AOC3 or AOC1 or AOC2 or AOC2 or MAOA | 15035803, 8920635, 9653080
3, 4-Dihydroxyphenylacetaldehyde:NAD+ Oxidoreductase | H2O + NAD+ + 3,4-Dihydroxyphenylacetaldehyde → 2 H+ + NADH + (3,4-Dihydroxyphenyl)Acetate | cytosol | 1.2.1.5 | ALDH3A1 or ALDH3B2 or ALDH1A3 or ALDH3B1 | 11306106, 2071588
3, 4-Dihydroxyphenylacetate:Amet O-Methyltransferase | (3,4-Dihydroxyphenyl)Acetate + S-Adenosyl-L-Methionine → H+ + S-Adenosyl-L-Homocysteine + Homovanillate | cytosol | 2.1.1.6 | COMT or COMT | 1847521
3-Methoxy-4-Hydroxyphenylacetaldehyde:NAD+ Oxidoreductase | H2O + NAD+ + (4-Hydroxy-3-Methoxyphenyl)Acetaldehyde ⇌ 2 H+ + NADH + Homovanillate | cytosol | 1.2.1.5 | ALDH3A1 or ALDH3B1 or ALDH3B2 or ALDH1A3 | 6422947, 9732974
3, 4-Dihydroxyphenylacetaldehyde:NADP+ Oxidoreductase | H2O + NADP+ + 3,4-Dihydroxyphenylacetaldehyde ⇌ 2 H+ + NADPH + (3,4-Dihydroxyphenyl)Acetate | cytosol | 1.2.1.5 | ALDH3B2 or ALDH3B1 or ALDH3A1 | 11306106, 2071588
RE1927 | 3,4-Dihydroxyphenylacetaldehyde + Dopamine ⇌ H2O + (R,S)-Norlaudanosoline | cytosol | 3.1.2.2 | - | 10556560, 8891913
3, 4-Dihydroxyphenylethanol:NADP+ Reductase | H+ + NADPH + 3,4-Dihydroxyphenylacetaldehyde → NADP+ + 3,4-Dihydroxyphenylethanol | cytosol | 1.1.1.2 | AKR1A1 | 10797558
Dopamine Beta-Monooxygenase | Oxygen + H+ + Dopamine + L-Ascorbate → H2O + Norepinephrine + Dehydroascorbide | cytosol | 1.14.17.1 | MOXD1 or DBH | -
4-[ (1R)-2-Amino-1-Hydroxyethyl]-1, 2-Benzenediol:Oxygen Oxidoreductase (Deaminating) (Flavin-Containing) | H2O + Oxygen + Norepinephrine → Hydrogen Peroxide + Ammonium + 3,4-Dihydroxymandelaldehyde | cytosol | 1.4.3.4 | MAOA or MAOB | 15035803, 8920635, 9653080
3, 4-Dihydroxyphenylethyleneglycol:NAD+ Oxidoreductase | H+ + NADH + 3,4-Dihydroxymandelaldehyde ⇌ NAD+ + 3,4-Dihydroxyphenylethyleneglycol | cytosol | 1.1.1.1 | ADH6 or ADH4 or (ADH1B and ADH1A) or ADH7 or (ADH1C and ADH1A) or ADH5 or ADHFE1 or (ADH1B and ADH1C) | 3466164
3, 4-Dihydroxymandelaldehyde:NAD+ Oxidoreductase | H2O + NAD+ + 3,4-Dihydroxymandelaldehyde → 2 H+ + NADH + 3,4-Dihydroxymandelate | cytosol | 1.2.1.5 | ALDH3B1 or ALDH3A1 or ALDH1A3 | 10424772, 12616643
3, 4-Dihydroxymandelaldehyde:NADP+ Oxidoreductase | H2O + NADP+ + 3,4-Dihydroxymandelaldehyde ⇌ 2 H+ + NADPH + 3,4-Dihydroxymandelate | cytosol | 1.2.1.5 | ALDH3B1 or ALDH3B2 | 10424772, 12616643
Noradrenaline N-Methyltransferase | S-Adenosyl-L-Methionine + Norepinephrine → H+ + S-Adenosyl-L-Homocysteine + Adrenaline | cytosol | 2.1.1.28 | PNMT | -
4-[ (1R)-1-Hydroxy-2- (Methylamino)Ethyl]-1, 2-Benzenediol:Oxygen Oxidoreductase (Deaminating) (Flavin-Containing) | H2O + Oxygen + Adrenaline → Hydrogen Peroxide + 3,4-Dihydroxymandelaldehyde + Methylammonium | cytosol | 1.4.3.4 | MAOA or MAOB | 15035803, 8920635, 9653080
Methylamine Oxidase | H2O + Oxygen + Methylammonium → Hydrogen Peroxide + Ammonium + Formaldehyde | cytosol | 1.4.3.6 | AOC3 or AOC1 or AOC2 or AOC2 | 11136547, 14715500, 9131641
Formaldehyde Dehydrogenase | NAD+ + Reduced Glutathione + Formaldehyde ⇌ H+ + NADH + S-Formylglutathionate | cytosol | 1.2.1.1 | ADH5 | 4436331, 8460164
S-Formylglutathione Hydralase | H2O + S-Formylglutathionate → H+ + Formate + Reduced Glutathione | cytosol | 3.1.2.12 | ESD | 4436331, 8460164
Glutathione Transferase | Reduced Glutathione + L-Dopaquinone ⇌ 5-S-Glutathionyl-L-Dopa | cytosol | 2.5.1.18 | - | 10903891
Glutathione Transferase | Reduced Glutathione + Dopamine O-Quinone ⇌ 5-S-Glutathionyl-Dopamine | cytosol | 2.5.1.18 | - | 10903891, 9164836
Glutathione Transferase | Reduced Glutathione + Adrenochrome ⇌ 5-S-Glutathionyl-Adrenochrome Hydroquinone | cytosol | 2.5.1.18 | - | 9038184, 9164836
Glutathione Transferase | Reduced Glutathione + Noradrenochrome ⇌ 5-S-Glutathionyl-Noradrenochrome Hydroquinone | cytosol | 2.5.1.18 | - | 9038184, 9164836
Glutathione Transferase | Reduced Glutathione + L-Dopachromate ⇌ 5-S-Glutathionyl-Dopachrome Hydroquinone | cytosol | 2.5.1.18 | - | 10903891
Glutathione Transferase | Reduced Glutathione + Dopaminochrome ⇌ 5-S-Glutathionyl-Aminochrome Reduced | cytosol | 2.5.1.18 | - | 10783391, 12042665, 12618591, 12720545, 14742434, 1885604, 2034681, 2345169, 7587384, 7789971, 8276420, 8307579, 8473333, 8617495, 8703034, 9278457, 9396740, 9417084, 9480897, 9503014
2, 3-Dihydro-1H-Indole-5, 6-Dione Glutathione Conjugation | Reduced Glutathione + 2,3-Dihydro-1H-Indole-5,6-Dione ⇌ 4-S-Glutathionyl-5,6-Dihydroxyindoline | cytosol | 2.5.1.18 | GSTM2 | 24548101
RE2130 | Dopamine + Formaldehyde ⇌ H2O + 6,7-Dihydroxy-1,2,3,4-Tetrahydroisoquinoline | cytosol | 2.7.1.68 | - | 8891913
RE2131 | Adrenaline + Formaldehyde ⇌ H2O + H+ + N-Methyl-4,6,7-Trihydroxy-1,2,3,4-Tetrahydroisoquinoline | cytosol | 2.7.1.68 | - | 8891913
RE2132 | Norepinephrine + Formaldehyde ⇌ H2O + 4,6,7-Trihydroxy-1,2,3,4-Tetrahydroisoquinoline | cytosol | - | - | 8891913
S-Adenosyl-L-Methionine:Catechol O-Methyltransferase | S-Adenosyl-L-Methionine + Adrenaline → H+ + S-Adenosyl-L-Homocysteine + Metanephrine | cytosol | 2.1.1.6 | COMTD1 | 7897657
Methionine Synthase | Adrenaline → 5 H+ + Adrenochrome | cytosol | 2.1.1.13 | - | -
NADPH:Quinone Reductase | NADPH + 2 Adrenochrome ⇌ H+ + NADP+ + 2 Adrenochrome O-Semiquinone | cytosol | 1.6.5.5 | - | 9164836
Norepinephrine Sulfotransferase | 3'-Phosphoadenylyl Sulfate + Norepinephrine → H+ + Adenosine 3,5-Bismonophosphate + Sulfate Derivative Of Norepinephrine | cytosol | 2.8.2.1 | SULT1A3 or SULT1A3 or SULT1A3 | 11535246, 15293241
S-Adenosyl-L-Methionine:Catechol O-Methyltransferase | S-Adenosyl-L-Methionine + Norepinephrine → H+ + S-Adenosyl-L-Homocysteine + L-Normetanephrine | cytosol | 2.1.1.6 | COMT or COMTD1 or COMT | -
Monoamine Oxidase (L-Normetanephrine) | H2O + Oxygen + L-Normetanephrine → Hydrogen Peroxide + Ammonium + 3-Methoxy-4-Hydroxyphenylglycolaldehyde | cytosol | 1.4.3.4 | MAOA or MAOB | 15035803, 8920635, 9653080
3-Methoxy-4-Hydroxyphenylglycolaldehyde:NAD+ Oxidoreductase | H2O + NAD+ + 3-Methoxy-4-Hydroxyphenylglycolaldehyde → 2 H+ + NADH + 3-Methoxy-4-Hydroxymandelate | cytosol | 1.2.1.5 | ALDH3B2 or ALDH1A3 or ALDH3B1 or ALDH3A1 | -
3-Methoxy-4-Hydroxyphenylglycolaldehyde:NADP+ Oxidoreductase | H2O + NADP+ + 3-Methoxy-4-Hydroxyphenylglycolaldehyde ⇌ 2 H+ + NADPH + 3-Methoxy-4-Hydroxymandelate | cytosol | 1.2.1.5 | ALDH3B2 or ALDH1A3 or ALDH3B1 or ALDH3A1 | -
Dopamine:Amet O-Methyltransferase | S-Adenosyl-L-Methionine + Dopamine → H+ + S-Adenosyl-L-Homocysteine + 3-Methoxytyramine | cytosol | 2.1.1.6 | COMT or COMT | 1847521
3-Methoxytyramine:Oxygen Oxidoreductase (Deaminating) | H2O + Oxygen + 3-Methoxytyramine → Hydrogen Peroxide + Ammonium + (4-Hydroxy-3-Methoxyphenyl)Acetaldehyde | cytosol | 1.4.3.4 | MAOA or MAOB | 10867119
RE1925 | 3-Methoxytyramine + Acetaldehyde ⇌ H2O + N-Methylsalsolinol | cytosol | - | - | 10556560, 8891913
Dopamine Sulfotransferase | 3'-Phosphoadenylyl Sulfate + Dopamine → H+ + Adenosine 3,5-Bismonophosphate + Dopamine 3-O-Sulfate | cytosol | 2.8.2.1 | SULT1A2 or SULT1A1 or SULT1A2 or SULT1A3 or SULT1A1 or SULT1A3 or SULT1A1 or SULT1A1 or SULT1A3 or SULT1A1 | 11535246, 15293241
RE1918 | Dopamine + Acetaldehyde ⇌ H2O + (-)-Salsolinol | cytosol | - | - | 10556560, 8891913
Catechol O-Methyltransferase | S-Adenosyl-L-Methionine + (-)-Salsolinol → H+ + S-Adenosyl-L-Homocysteine + (-)-Salsoline | cytosol | 2.1.1.6 | - | 10556560, 8891913
Catechol O-Methyltransferase | S-Adenosyl-L-Methionine + (-)-Salsolinol → H+ + S-Adenosyl-L-Homocysteine + N-Methylsalsolinol | cytosol | 2.1.1.6 | - | 10556560, 8891913
RE2384 | S-Adenosyl-L-Methionine + (-)-Salsolinol → H+ + S-Adenosyl-L-Homocysteine + (R)-1,2-Dimethyl-5,6-Dihydroxy-Tetrahydroisoquinoline | cytosol | - | - | 11008878
RE1919 | Pyruvate + Dopamine ⇌ H2O + Salsolinol 1-Carboxylate | cytosol | - | - | 10556560, 8891914
Catechol O-Methyltransferase | S-Adenosyl-L-Methionine + Salsolinol 1-Carboxylate → H+ + S-Adenosyl-L-Homocysteine + Salsoline-1-Carboxylate | cytosol | 2.1.1.6 | - | 10556560, 8891913
Aromatic-L-Amino-Acid Decarboxylase | Salsolinol 1-Carboxylate ⇌ 2 H+ + CO2 + 1,2-Dehydrosalsolinol | cytosol | 4.1.1.28 | - | 10556560, 8891913
Peroxidase | Hydrogen Peroxide + Dopamine → 2 H2O + Dopamine O-Quinone | cytosol | 1.11.1.7 | TPO or PRDX6 | 9164836
Dopamine-O-Quinone Oxidase | Hydrogen Peroxide + Dopamine O-Quinone → H2O + 6-Hydroxydopamine-Quinone | cytosol | - | - | 10563835
Dopamine O-Quinone Cyclization | Dopamine O-Quinone → H+ + Leukoaminochrome | cytosol | - | - | 24548101
Leukoaminochrome Autoxidation | Oxygen + Leukoaminochrome → Hydrogen Peroxide + 2,3-Dihydro-1H-Indole-5,6-Dione | cytosol | - | - | 22966478
Dt-Diaphorase: NADP Quinone Oxireductase | H+ + NADPH + 2,3-Dihydro-1H-Indole-5,6-Dione → NADP+ + Leukoaminochrome | cytosol | - | NQO1 | 22966478
Dt-Diaphorase: NAD Quinone Oxireductase | H+ + NADH + 2,3-Dihydro-1H-Indole-5,6-Dione → NAD+ + Leukoaminochrome | cytosol | - | NQO1 | 22966478
2, 3-Dihydro-1H-Indole-5, 6-Dione Tautomerization | 2,3-Dihydro-1H-Indole-5,6-Dione ⇌ Dopaminochrome | cytosol | - | - | -
NADPH:Quinone Reductase | H+ + NADPH + 2 Dopaminochrome ⇌ NADP+ + 2 Aminochrome O-Semiquinone | cytosol | 1.6.5.5 | - | -
Tyrosinase: 5, 6-Dihydroxyindole Oxygen Oxidoreductase | Oxygen + 2 Dopaminochrome → 2 H2O + 2 Indole-5,6-Quinone | cytosol | 1.14.18.1 | TYR | 24548101
Dopamine-O-Quinone Cysteine Addition | L-Cysteine + Dopamine O-Quinone → 5-S-Cysteinyldopamine | cytosol | - | - | 9952424
Dopamine 4-O-Sulfotransferase | 3'-Phosphoadenylyl Sulfate + Dopamine → H+ + Adenosine 3,5-Bismonophosphate + Dopamine 4-O-Sulphate | cytosol | 2.8.2.1 | SULT1A1 or SULT1A3 or SULT1A1 or SULT1A3 or SULT1A1 or SULT1A1 or SULT1A3 or SULT1A1 | 23683503
Dopamine 4-O-Glucuronidation | Dopamine + Uridine-5'-Diphosphate-Glucuronate → H+ + Uridine Diphosphate + Dopamine-4-O-Glucuronide | cytosol | 2.4.1.17 | (CHPF and CHSY1) or CHSY3 or CSGALNACT2 or CSGALNACT1 | 19116261
Dopamine 3-O-Glucuronidation | Dopamine + Uridine-5'-Diphosphate-Glucuronate → H+ + Uridine Diphosphate + Dopamine-3-O-Glucuronide | cytosol | 2.4.1.17 | (CHPF and CHSY1) or CHSY3 or CSGALNACT2 or CSGALNACT1 | 23683503
Tyrosinase: Dopamine Oxidation | Oxygen + 2 Dopamine → 2 H2O + 2 Dopamine O-Quinone | cytosol | 1.14.18.1 | TYR | 10563835
Tyrosine:Dopa Oxidase (Dopaquinone Producing 2) | Oxygen + 2 L-Dopa → 2 H2O + 2 L-Dopaquinone | cytosol | 1.14.18.1 | TYR | 5294951
Dopaquinone Isomerase 1 | L-Dopaquinone ⇌ H+ + 2-Carboxy-2,3-Dihydro-5,6-Dihydroxyindole | cytosol | 2.4.1.130 | - | 5294951
L-Dopachrome Isomerase 1 | Oxygen + 2 2-Carboxy-2,3-Dihydro-5,6-Dihydroxyindole → 2 H2O + 2 L-Dopachromate | cytosol | 1.14.18.1 | TYR | 5294951
Dopachrome Tautomerase | L-Dopachromate ⇌ 5,6-Dihydroxyindole-2-Carboxylate | cytosol | 5.3.3.12 | DCT | 8148378
Tyrosinase | 5,6-Dihydroxyindole-2-Carboxylate → Melanin | cytosol | - | TYRP1 | 9434945
Tyrosinase | Oxygen + 5,6-Dihydroxyindole-2-Carboxylate → Hydrogen Peroxide + 5,6-Indolequinone-2-Carboxylate | cytosol | 1.14.18.1 | - | 11171088
HMR_8540 | Oxygen + 5,6-Dihydroxyindole-2-Carboxylate + Indole-5,6-Quinone → H2O + Eumelanin | cytosol | 3.1.3.67 | - | -
NADPH:Quinone Reductase | NADPH + 2 L-Dopachromate ⇌ H+ + NADP+ + 2 Dopachrome O-Semiquinone | cytosol | 1.6.5.5 | - | 10903891, 12582999
RE3198 | H+ + NADH + L-Dopachromate ⇌ NAD+ + 2-Carboxy-2,3-Dihydro-5,6-Dihydroxyindole | cytosol | - | - | 11744399
L-Dopachrome Decarboxylation | H+ + L-Dopachromate → CO2 + Dopaminochrome | cytosol | - | - | 23683503
HMR_9733 | H+ + L-Dopachromate → CO2 + 5,6-Dihydroxyindole | cytosol | 1.1.1.11 | - | -
5, 6-Dihydroxyindole:Oxygen Oxidoreductase | Oxygen + 2 5,6-Dihydroxyindole → 2 H2O + 2 Indole-5,6-Quinone | cytosol | 1.14.18.1 | TYR | -
RE1915C | L-Cysteine + L-Dopaquinone ⇌ 5-S-Cysteinyldopa | cytosol | 1.1.1.184 | - | 8819121, 8931873
RE1917C | L-Dopaquinone + 5-S-Cysteinyldopa ⇌ L-Dopa + 5-(S-L-Cysteinyl)-Dopaquinone | cytosol | - | - | 10903891
Catechol O-Methyltransferase | S-Adenosyl-L-Methionine + L-Dopa → H+ + S-Adenosyl-L-Homocysteine + 3-O-Methyldopa | cytosol | 2.1.1.6 | - | 12075857
Formation of Vanilpyruvic Acid from Vanilalanine | 2-Oxoglutarate + 3-O-Methyldopa ⇌ L-Glutamate + Vanilpyruvic Acid | cytosol | 2.6.1.2 | GPT or GPT2 | -
Tyrosine Transaminase | 2-Oxoglutarate + L-Tyrosine ⇌ 3-(4-Hydroxyphenyl)Pyruvate + L-Glutamate | cytosol | 2.6.1.5 | GOT1 or TAT | -
4-Hydroxyphenylpyruvate:Oxygen Oxidoreductase | Oxygen + 3-(4-Hydroxyphenyl)Pyruvate → CO2 + Homogentisate | cytosol | 1.13.11.27 | HPD | -
Homogentisate:Oxygen 1, 2-Oxidoreductase (Decyclizing) | Oxygen + Homogentisate → H+ + 4-Maleylacetoacetate | cytosol | 1.13.11.5 | HGD | -
Maleylacetoacetate Isomerase | 4-Maleylacetoacetate → 4-Fumarylacetoacetate | cytosol | 5.2.1.2 | GSTZ1 or GSTZ1 or GSTZ1 | 10373324
Fumarylacetoacetase | H2O + 4-Fumarylacetoacetate → H+ + Acetoacetate + Fumarate | cytosol | 3.7.1.2 | FAH | -
Alternative Route for Formation of Succinylacetone, from Fumarylacetoacetate | H+ + NADH + 4-Fumarylacetoacetate → NAD+ + Succinyl-Acetoacetate | cytosol | - | - | 270706, 8790725, 12052898, 16448836, 7246125, 8776026
Alternative Route for Formation of Succinylacetone, from Succinyl-Acetoacetate | H+ + Succinyl-Acetoacetate → CO2 + Succinylacetone | cytosol | - | - | 270706, 8790725, 12052898, 16448836, 7246125, 8776026
Alternative Route for Formation of Succinylacetone, from Maleylacetoacetate | H+ + NADH + 4-Maleylacetoacetate → NAD+ + Succinyl-Acetoacetate | cytosol | - | - | 270706, 8790725, 12052898, 16448836, 7246125, 8776026
HMR 4702 | Oxygen + NADPH + Homogentisate → H2O + NADP+ + CO2 + Gentisate Aldehyde | cytosol | 4.1.1.- | - | -
Formation of Vanil-Lactate | H+ + NADH + Vanilpyruvic Acid ⇌ NAD+ + Vanil-Lactate | cytosol | - | - | -
L-Tyrosine Carboxy-Lyase | H+ + L-Tyrosine → CO2 + Tyramine | cytosol | 4.1.1.28 | DDC | 6131938
Tyramine Sulfotransferase | 3'-Phosphoadenylyl Sulfate + Tyramine → H+ + Adenosine 3,5-Bismonophosphate + Tyramine O-Sulfate | cytosol | 2.8.2.1 | SULT1A3 or SULT1A3 or SULT1A1 or SULT1A1 or SULT1A1 or SULT1A3 or SULT1A1 or SULT1A1 | 11535246, 15293241
Tyramine:Oxygen Oxidoreductase (Deaminating) (Flavin-Containing) (Cytosol) | H2O + Oxygen + Tyramine → Hydrogen Peroxide + Ammonium + (4-Hydroxyphenyl)Acetaldehyde | cytosol | 1.4.3.6 | MAOA or MAOB | 11336106, 14697899, 8255365
4-Hydroxyphenylacetaldehyde:NADP+ Oxidoreductase | H2O + NADP+ + (4-Hydroxyphenyl)Acetaldehyde ⇌ 2 H+ + NADPH + 4-Hydroxyphenylacetate | cytosol | 1.2.1.5 | ALDH3B2 or ALDH1A3 or ALDH3B1 or ALDH3A1 | 3753983
RE2049 | 4-Hydroxyphenylacetate + Nitrite ⇌ 2 H+ + 4-Hydroxy-3-Nitrophenylacetate | cytosol | 2.1.1.6 | - | 9586954
Catechol O-Methyltransferase | S-Adenosyl-L-Methionine + Tyramine → H+ + S-Adenosyl-L-Homocysteine + N-Methyltyramine | cytosol | 2.1.1.6 | - | 10552930, 9813302
Formation of Dopamine | Oxygen + H+ + NADPH + Tyramine → H2O + NADP+ + Dopamine | cytosol | - | - | 23683503
Tyrosine:Dopa Oxidase | Oxygen + 2 L-Tyrosine → 2 L-Dopa | cytosol | 1.14.18.1 | TYR | 5294951
Tyrosine Transaminase, Mitochondrial | 2-Oxoglutarate + L-Tyrosine ⇌ 3-(4-Hydroxyphenyl)Pyruvate + L-Glutamate | mitochondrion | 2.6.1.5 | TAT or GOT2 | 1973834
Steryl-Sulfatase | H2O + 3,3-Diiodo-L-Thyronine 4-O-Sulfate ⇌ H+ + Sulfate + 3,3-Diiodo-L-Thyronine | Golgi apparatus | 3.1.6.2 | STS | 11861502, 2765556, 3988241, 7263841, 8767510
Steryl-Sulfatase | H2O + 3,5-Diiodo-L-Thyronine 4-O-Sulfate ⇌ H+ + Sulfate + 3,5-Diiodo-L-Thyronine | Golgi apparatus | 3.1.6.2 | STS | 11861502, 2765556, 3988241, 7263841, 8767510
Steryl-Sulfatase | H2O + 3-Monoiodo-L-Thyronine 4-O-Sulfate ⇌ H+ + Sulfate + 3-Monoiodo-L-Thyronine | Golgi apparatus | 3.1.6.2 | STS | 11861502, 2765556, 3988241, 7263841, 8767510
Steryl-Sulfatase | H2O + 3,3-Diiodo-L-Thyronine 4-O-Sulfate ⇌ H+ + Sulfate + 3,3-Diiodo-L-Thyronine | endoplasmic reticulum | 3.1.6.2 | STS | 11861502, 2765556, 3988241, 7263841, 8767510
Glucuronosyltransferase | Uridine-5'-Diphosphate-Glucuronate + 3,3-Diiodo-L-Thyronine → H+ + Uridine Diphosphate + 3,3-Diiodo-L-Thyronine-Beta-D-Glucuronoside | endoplasmic reticulum | 2.4.1.17 | UGT1A9 or UGT2B11 or UGT2B17 or UGT2B4 or UGT2B7 or UGT1A6 or UGT1A4 or UGT1A3 or UGT1A5 or UGT2B10 or UGT2B15 or UGT2B28 or UGT1A7 or UGT1A10 or UGT1A1 | 7263841
Steryl-Sulfatase | H2O + 3,5-Diiodo-L-Thyronine 4-O-Sulfate ⇌ H+ + Sulfate + 3,5-Diiodo-L-Thyronine | endoplasmic reticulum | 3.1.6.2 | STS | 11861502, 2765556, 3988241, 7263841, 8767510
Glucuronosyltransferase | Uridine-5'-Diphosphate-Glucuronate + 3,5-Diiodo-L-Thyronine → H+ + Uridine Diphosphate + 3,5-Diiodo-L-Thyronine-Beta-D-Glucuronoside | endoplasmic reticulum | 2.4.1.17 | UGT1A9 or UGT2B11 or UGT2B17 or UGT2B4 or UGT2B7 or UGT1A6 or UGT1A4 or UGT1A3 or UGT1A5 or UGT2B10 or UGT2B15 or UGT2B28 or UGT1A7 or UGT1A10 or UGT1A1 | 3988241, 7263841, 8333863
Steryl-Sulfatase | H2O + 3-Monoiodo-L-Thyronine 4-O-Sulfate ⇌ H+ + Sulfate + 3-Monoiodo-L-Thyronine | endoplasmic reticulum | 3.1.6.2 | STS | 11861502, 2765556, 3988241, 7263841, 8767510
Steryl-Sulfatase | H2O + 3,5-Diiodo-L-Thyronine 4-O-Sulfate ⇌ H+ + Sulfate + 3,5-Diiodo-L-Thyronine | cytosol | 3.1.6.2 | - | 11861502, 2765556, 3988241, 7263841, 8767510
Glucuronosyltransferase | Uridine-5'-Diphosphate-Glucuronate + 3,5-Diiodo-L-Thyronine → H+ + Uridine Diphosphate + 3,5-Diiodo-L-Thyronine-Beta-D-Glucuronoside | cytosol | 2.4.1.17 | UGT1A1 | 3988241, 7263841, 8333863
Steryl-Sulfatase | H2O + 3,3-Diiodo-L-Thyronine 4-O-Sulfate ⇌ H+ + Sulfate + 3,3-Diiodo-L-Thyronine | cytosol | 3.1.6.2 | - | 11861502, 2765556, 3988241, 7263841, 8767510
RE0912 | 3'-Phosphoadenylyl Sulfate + 3,3-Diiodo-L-Thyronine → H+ + Adenosine 3,5-Bismonophosphate + 3,3-Diiodo-L-Thyronine 4-O-Sulfate | cytosol | 3.1.2.2 | SULT4A1 or SULT1A3 | 10199779, 11397879, 12039030, 8767510, 9463486
Glucuronosyltransferase | Uridine-5'-Diphosphate-Glucuronate + 3,3-Diiodo-L-Thyronine → H+ + Uridine Diphosphate + 3,3-Diiodo-L-Thyronine-Beta-D-Glucuronoside | cytosol | 2.4.1.17 | UGT1A1 | 7263841
Steryl-Sulfatase | H2O + 3-Monoiodo-L-Thyronine 4-O-Sulfate ⇌ H+ + Sulfate + 3-Monoiodo-L-Thyronine | cytosol | 3.1.6.2 | - | 11861502, 2765556, 3988241, 7263841, 8767510
Glucuronosyltransferase | Uridine-5'-Diphosphate-Glucuronate + L-Thyroxine → H+ + Uridine Diphosphate + 3,5,3,5-Tetraiodo-L-Thyronine-Beta-D-Glucuronoside | endoplasmic reticulum | 2.4.1.17 | UGT1A9 or UGT2B11 or UGT2B17 or UGT2B4 or UGT2B7 or UGT1A6 or UGT1A4 or UGT1A3 or UGT1A5 or UGT2B10 or UGT2B15 or UGT2B28 or UGT1A7 or UGT1A10 or UGT1A1 | 7263841, 8405382
Glucuronosyltransferase | Uridine-5'-Diphosphate-Glucuronate + 3,3,5 - Triiodothyronine → H+ + Uridine Diphosphate + 3,3,5-Triiodo-L-Thyronine-Beta-D-Glucuronoside | cytosol | 2.4.1.17 | UGT1A1 | 1339448, 7263841, 8405382
Glucuronosyltransferase | Uridine-5'-Diphosphate-Glucuronate + 3,3,5 - Triiodothyronine → H+ + Uridine Diphosphate + 3,3,5-Triiodo-L-Thyronine-Beta-D-Glucuronoside | endoplasmic reticulum | 2.4.1.17 | UGT1A9 or UGT2B11 or UGT2B17 or UGT2B4 or UGT2B7 or UGT1A6 or UGT1A4 or UGT1A3 or UGT1A5 or UGT2B10 or UGT2B15 or UGT2B28 or UGT1A7 or UGT1A10 or UGT1A1 | 1339448, 7263841, 8405382
Glucuronosyltransferase | Uridine-5'-Diphosphate-Glucuronate + 3,3,5-Triiodo-L-Thyronine → H+ + Uridine Diphosphate + 3,5,3-Triiodo-L-Thyronine-Beta-D-Glucuronoside | endoplasmic reticulum | 2.4.1.17 | UGT1A9 or UGT2B11 or UGT2B17 or UGT2B4 or UGT2B7 or UGT1A6 or UGT1A4 or UGT1A3 or UGT1A5 or UGT2B10 or UGT2B15 or UGT2B28 or UGT1A7 or UGT1A10 or UGT1A1 | 7263841, 8405382
Glucuronosyltransferase | Uridine-5'-Diphosphate-Glucuronate + 3,5,3,5-Tetraiodothyroacetate → H+ + Uridine Diphosphate + 3,5,3,5-Tetraiodothyroacetate-Beta-D-Glucuronoside | cytosol | 2.4.1.17 | UGT1A1 | 3090812, 7364927, 8070342, 9633995
Glucuronosyltransferase | Uridine-5'-Diphosphate-Glucuronate + 3,5,3,5-Tetraiodothyroacetate → H+ + Uridine Diphosphate + 3,5,3,5-Tetraiodothyroacetate-Beta-D-Glucuronoside | endoplasmic reticulum | 2.4.1.17 | UGT1A9 or UGT2B11 or UGT2B17 or UGT2B4 or UGT2B7 or UGT1A6 or UGT1A4 or UGT1A3 or UGT1A5 or UGT2B10 or UGT2B15 or UGT2B28 or UGT1A7 or UGT1A10 or UGT1A1 | 3090812, 7364927, 8070342, 9633995
Glucuronosyltransferase | Uridine-5'-Diphosphate-Glucuronate + 3,3,5-Triiodothyroacetate → H+ + Uridine Diphosphate + 3,3,5-Triiodothyroacetate-Beta-D-Glucuronoside | cytosol | 2.4.1.17 | UGT1A1 | 2229315, 8070342, 9633995
Glucuronosyltransferase | Uridine-5'-Diphosphate-Glucuronate + 3,3,5-Triiodothyroacetate → H+ + Uridine Diphosphate + 3,3,5-Triiodothyroacetate-Beta-D-Glucuronoside | endoplasmic reticulum | 2.4.1.17 | UGT1A9 or UGT2B11 or UGT2B17 or UGT2B4 or UGT2B7 or UGT1A6 or UGT1A4 or UGT1A3 or UGT1A5 or UGT2B10 or UGT2B15 or UGT2B28 or UGT1A7 or UGT1A10 or UGT1A1 | 2229315, 8070342, 9633995
Glucuronosyltransferase | Uridine-5'-Diphosphate-Glucuronate + 3,5,3-Triiodothyroacetate → H+ + Uridine Diphosphate + 3,5,3-Triiodothyroacetate-Beta-D-Glucuronoside | cytosol | 2.4.1.17 | UGT1A1 | 2229315, 8070342, 9633995
Glucuronosyltransferase | Uridine-5'-Diphosphate-Glucuronate + 3,5,3-Triiodothyroacetate → H+ + Uridine Diphosphate + 3,5,3-Triiodothyroacetate-Beta-D-Glucuronoside | endoplasmic reticulum | 2.4.1.17 | UGT1A9 or UGT2B11 or UGT2B17 or UGT2B4 or UGT2B7 or UGT1A6 or UGT1A4 or UGT1A3 or UGT1A5 or UGT2B10 or UGT2B15 or UGT2B28 or UGT1A7 or UGT1A10 or UGT1A1 | 2229315, 8070342, 9633995
Glucuronosyltransferase | Uridine-5'-Diphosphate-Glucuronate + 3,5-Diiodothyroacetate → H+ + Uridine Diphosphate + 3,5-Diiodothyroacetate-Beta-D-Glucuronoside | cytosol | 2.4.1.17 | UGT1A1 | 2627761, 7410532, 8070342, 9633995
Glucuronosyltransferase | Uridine-5'-Diphosphate-Glucuronate + 3,5-Diiodothyroacetate → H+ + Uridine Diphosphate + 3,5-Diiodothyroacetate-Beta-D-Glucuronoside | endoplasmic reticulum | 2.4.1.17 | UGT1A9 or UGT2B11 or UGT2B17 or UGT2B4 or UGT2B7 or UGT1A6 or UGT1A4 or UGT1A3 or UGT1A5 or UGT2B10 or UGT2B15 or UGT2B28 or UGT1A7 or UGT1A10 or UGT1A1 | 2627761, 7410532, 8070342, 9633995
Glutathione Transferase | Reduced Glutathione + L-Dopaquinone ⇌ 5-S-Glutathionyl-L-Dopa | peroxisome | 2.5.1.18 | GSTK1 | 10903891
NADPH:Quinone Reductase | NADPH + 2 Noradrenochrome ⇌ H+ + NADP+ + 2 Noradrenochrome O-Semiquinone | cytosol | 1.6.5.5 | - | 9164836
Glutathione Transferase | Reduced Glutathione + Adrenochrome ⇌ 5-S-Glutathionyl-Adrenochrome Hydroquinone | peroxisome | 2.5.1.18 | GSTK1 | 9038184, 9164836
Glutathione Transferase | Reduced Glutathione + Noradrenochrome ⇌ 5-S-Glutathionyl-Noradrenochrome Hydroquinone | peroxisome | 2.5.1.18 | GSTK1 | 9038184, 9164836
Glutathione Transferase | Reduced Glutathione + L-Dopachromate ⇌ 5-S-Glutathionyl-Dopachrome Hydroquinone | peroxisome | 2.5.1.18 | GSTK1 | 10903891
Glutathione Transferase | Reduced Glutathione + Dopaminochrome ⇌ 5-S-Glutathionyl-Aminochrome Reduced | peroxisome | 2.5.1.18 | GSTK1 | 10783391, 12042665, 12618591, 12720545, 14742434, 1885604, 2034681, 2345169, 7587384, 7789971, 8276420, 8307579, 8473333, 8617495, 8703034, 9278457, 9396740, 9417084, 9480897, 9503014
Peroxidase | Hydrogen Peroxide + Dopamine ⇌ 2 H2O + Dopamine O-Quinone | lysosome | 1.11.1.7 | MPO or PRDX6 | 9164836
Peroxidase | Hydrogen Peroxide + Dopamine ⇌ 2 H2O + Dopamine O-Quinone | peroxisome | 1.11.1.7 | - | 9164836
Glutathione Transferase | Reduced Glutathione + Dopamine O-Quinone ⇌ 5-S-Glutathionyl-Dopamine | peroxisome | 2.5.1.18 | GSTK1 | 10903891, 9164836
Tyrosinase | Oxygen + Hordenine → H2O + N,N-Dimethyldopaminequinone | cytosol | 1.14.18.1 | - | 10620346
RE3263 | N,N-Dimethyldopaminequinone ⇌ 2 H+ + N,N-Dimethylindoliumolate | cytosol | - | - | 10620346
Tyrosinase | Oxygen + Hordenine → H2O + N,N-Dimethyldopaminequinone | Golgi apparatus | 1.14.18.1 | TYR | 10620346
Tyrosinase | Oxygen + Hordenine → H2O + N,N-Dimethyldopaminequinone | lysosome | 1.14.18.1 | TYR | 10620346
Methionine Synthase | Norepinephrine → 5 H+ + Noradrenochrome | endoplasmic reticulum | 2.1.1.13 | - | -
Formation of Tyraminium | Oxygen + H+ + NADPH + 2-Phenylethanaminium → H2O + NADP+ + Tyramine | cytosol | - | - | 23683503
Acetylation of Tyrosine | Acetyl Coenzyme A + L-Tyrosine → H+ + CoA + N-Acetyl-Tyrosine | mitochondrion | 2.3.1.1 | - | 7705801, 2507878, 11005799
Acetylation of 3-Methoxy-Tyrosine | Acetyl Coenzyme A + 3-O-Methyldopa → H+ + CoA + N-Acetylvanilalanine | mitochondrion | - | - | -
Gamma-Glutamyltransferase | H2O + 5-S-Glutathionyl-L-Dopa ⇌ L-Glutamate + 5-S-Cysteinylglycine Dopa | extracellular space | 2.3.2.2 | GGT5 | 9195564
Cysteinylglycine Dipeptidase | H2O + 5-S-Cysteinylglycine Dopa → Glycine + 5-S-Cysteinyldopa | extracellular space | - | - | 9195564
Iodide:Hydrogen-Peroxide Oxidoreductase 2 | 3-Iodo-L-Tyrosine + Iodine → H+ + Iodide + 3,5-Diiodo-L-Tyrosine | cytosol | 1.11.1.8 | TPO or TPO or TPO or TPO or TPO | 2997169
Iodide:Hydrogen-Peroxide Oxidoreductase 3 | Hydrogen Peroxide + 3-Iodo-L-Tyrosine + 3,5-Diiodo-L-Tyrosine → 2 H2O + 2-Aminoacrylic Acid + 3,3,5-Triiodo-L-Thyronine | cytosol | 1.11.1.8 | TPO or TPO or TPO or TPO or TPO | 2997169, 3153466, 3475693
Triiodothyronine Sulfotransferase | 3'-Phosphoadenylyl Sulfate + 3,3,5-Triiodo-L-Thyronine → H+ + Adenosine 3,5-Bismonophosphate + Triiodothyronine Sulfate | cytosol | 2.8.2.1 | SULT1A1 or SULT1A1 or SULT1A1 or SULT1A1 or SULT1A1 or SULT1A3 | 11535246, 15293241
Glucuronosyltransferase | Uridine-5'-Diphosphate-Glucuronate + 3,3,5-Triiodo-L-Thyronine → H+ + Uridine Diphosphate + 3,5,3-Triiodo-L-Thyronine-Beta-D-Glucuronoside | cytosol | 2.4.1.17 | UGT1A1 | 7263841, 8405382
Iodide:Hydrogen-Peroxide Oxidoreductase 4 | Hydrogen Peroxide + 2 3,5-Diiodo-L-Tyrosine → 2 H2O + 2-Aminoacrylic Acid + L-Thyroxine | cytosol | 1.11.1.8 | TPO or TPO or TPO or TPO or TPO | 2997169, 3153466, 3475693
Glucuronosyltransferase | Uridine-5'-Diphosphate-Glucuronate + L-Thyroxine → H+ + Uridine Diphosphate + 3,5,3,5-Tetraiodo-L-Thyronine-Beta-D-Glucuronoside | cytosol | 2.4.1.17 | UGT1A1 | 7263841, 8405382
Thyroid Peroxidase | Hydrogen Peroxide + 2 H+ + 2 Iodide → 2 H2O + Iodine | cytosol | 1.11.1.7 | TPO or TPO or TPO or TPO or TPO | 3153466, 3475693
Iodide:Hydrogen-Peroxide Oxidoreductase | Iodine + L-Tyrosine → H+ + Iodide + 3-Iodo-L-Tyrosine | cytosol | 1.11.1.8 | TPO or TPO or TPO or TPO or TPO | 2997169, 3153466, 3475693

Genes: ADH6, ADH4, ADH1B, ADH1A, ADH7, ADH1C, ADH5, ADHFE1, COMT, ALDH3A1, ALDH3B2, ALDH1A3, ALDH3B1, HPD, DDC, MAOA, MAOB, AOC3, AOC1, AOC2, DCT, MOXD1, DBH, TYR, SULT1A2, SULT1A1, SULT1A3, FAH, DUOX1, DUOX2, HGD, TPO, GSTZ1, PNMT, COMTD1, ESD, TH, TYRP1, TAT, GOT2, STS, SULT4A1, UGT1A1, UGT1A9, UGT2B11, UGT2B17, UGT2B4, UGT2B7, UGT1A6, UGT1A4, UGT1A3, UGT1A5, UGT2B10, UGT2B15, UGT2B28, UGT1A7, UGT1A10, GSTK1, PRDX6, MPO, GOT1, GPT, GPT2, CHPF, CHSY1, CHSY3, CSGALNACT2, CSGALNACT1, AKR1A1, GGT5, NQO1, GSTM2